One subsystem of 28129.60 (emmamglass/Bacterial_Pathogens_GENRE_Database), a genome-scale metabolic model of Prevotella denticola: 4 reactions and 3 genes.
The model file names no subsystems; reactions are grouped by the subsystem or pathway that their identifiers have in BiGG, VMH, KEGG or MetaCyc, so a group may be only a fragment of its pathway.
Identifiers like psyg:AK825_07395 are KEGG genes, often of other species, which seem to stand in for this genome's matching genes.

reaction | equation | compartment | EC | gene rule | PMID
Toluene,NADPH:oxogen oxidoreductase (2-hydroxylating) | Toluol + NADPH + O2 + H+ => o-Cresol + H2O + NADP | cytosol | 1.14.13.7 | psyg:AK825_07395 | -
o-Cresol,NADPH:oxogen oxidoreductase (2-hydroxylating) | NADPH + O2 + H+ + o-Cresol => 3-Methylcatechol + H2O + NADP | cytosol | 1.14.13.7 | psyg:AK825_07395 | -
Dienelactone Hydrolase | 2-Chloro-5-methyl-cis-dienelactone + H2O <=> 2-Chloro-5-methylmaleylacetate + H+ | cytosol | 3.1.1.45 | mtai:Mtai_v1c03880 or thc:TCCBUS3UF1_17280 | -
Dienelactone Hydrolase | 3-Chloro-2-methylmaleylacetate + H+ => 3-Chloro-2-methyldienelactone + H2O | cytosol | 3.1.1.45 | mtai:Mtai_v1c03880 or thc:TCCBUS3UF1_17280 | -

Genes: psyg:AK825_07395, mtai:Mtai_v1c03880, thc:TCCBUS3UF1_17280

Subsystem: Toluene degradation